796_or_mb1_mdr_rdr_dp_mb2_lib_bz_fix (JorgeAEP/JorgeEspejel_MasterThesis): Lysine metabolism
Organism: an organism or community that the file does not name
9 reactions and 9 genes.
The model file names no subsystems; reactions are grouped by the subsystem or pathway that their identifiers have in BiGG, VMH, KEGG or MetaCyc, so a group may be only a fragment of its pathway.

- L 2 Aminoadipate 6 semialdehyde + H2O + NAD+ -> L 2 Aminoadipate + 2 H+ + NADH in the cytosol. L-aminoadipate-semialdehyde dehydrogenase (NADH) (EC 1.2.1.31), encoded by CPMLCC_01605. Rhea 12308, 12309; KEGG R03102; MetaNetX MNXR95158.
- 2 Oxoadipate + L-Glutamate <-> L 2 Aminoadipate + 2-Oxoglutarate in the cytosol. 2 aminoadipate transaminase (EC 2.6.1.39), encoded by CPMLCC_02447 or CPMLCC_02524. Rhea 12601, 12602; KEGG R01939; MetaNetX MNXR95160.
- 5-Aminopentanoate + 2-Oxoglutarate <-> L-Glutamate + 5-Oxopentanoate in the cytosol. 5-aminopentanoate:2-oxoglutarate aminotransferase (EC 2.6.1.48), encoded by CPMLCC_00790. Rhea 10212, 10213; KEGG R02274; MetaNetX MNXR95904.
- H2O + NAD+ + 5-Oxopentanoate <-> Glutarate + 2 H+ + NADH in the cytosol. Glutarate-semialdehyde:NAD+ oxidoreductase (EC 1.2.1.20), encoded by CPMLCC_02550. Rhea 12064, 12065; KEGG R02401; MetaNetX MNXR102248.
- ATP + CoA + Glutarate -> ADP + Glutaryl-CoA mitochondria + Phosphate in the cytosol. Glutaryl-CoA synthetase (EC 6.2.1.6), encoded by CPMLCC_03007. Rhea 14169, 14170; KEGG R02402; MetaNetX MNXR100212.
- S-Glutaryldihydrolipoamide + CoA <-> Dihydrolipoamide + Glutaryl-CoA mitochondria in the cytosol. Glutaryl CoAdihydrolipoamide S succinyltransferase (EC 2.3.1.61), encoded by CPMLCC_03005 or CPMLCC_03006. MetaNetX MNXR100213.
- 2-Oxoglutarate + Glutarate + O2 -> (S)-2-Hydroxyglutarate + CO2 + Succinate in the cytosol. Glutarate hydroxylase, no gene assigned.
- 2-Oxoglutarate + D-Lysine <-> 6-Amino-2-oxohexanoate + D-Glutamate in the cytosol. D Lysine2 oxoglutarate aminotransferase, no gene assigned. Rhea 30875, 30876; MetaNetX MNXR97506.
- FAD + H2O + D-Lysine -> FADH2 + Ammonium + 6-Amino-2-oxohexanoate in the cytosol. D Amino acid dehydrogenase, encoded by CPMLCC_02100.